# Microbial metabolism in diverse environments - Cavia porcellus (domestic guinea pig) (part 2 of 2)
KEGG pathway cpoc01120
Organism: Cavia porcellus (domestic guinea pig) (Eukaryotes > Animals > Mammals > Rodents)
Derived from the reference map by orthology, which does not show that the pathway is active here.

Further reactions:
- 2-Oxoglutarate <=> Succinyl-CoA. 2-Oxoglutarate + CoA + NAD+ <=> Succinyl-CoA + CO2 + NADH + H+ (R08549, EC 1.2.1.105). Catalysed by 2-oxoglutarate dehydrogenase E1 component: Ogdhl (100720599), Ogdh (100724083); dihydrolipoyl dehydrogenase: Dld; 2-oxoglutarate dehydrogenase E2 component (dihydrolipoamide succinyltransferase): Dlst (100734170).
- L-Glutamate <=> 4-Aminobutanoate. L-Glutamate <=> 4-Aminobutanoate + CO2 (R00261, EC 4.1.1.15). Catalysed by glutamate decarboxylase: Gad1 (100271904), Gad2 (100734029).
- 4-Aminobutanoate <=> Succinate semialdehyde. 4-Aminobutanoate + 2-Oxoglutarate <=> Succinate semialdehyde + L-Glutamate (R01648, EC 2.6.1.19). Catalysed by 4-aminobutyrate aminotransferase / (S)-3-amino-2-methylpropionate transaminase: Abat (100725419).
- L-Glutamate <=> L-Glutamyl-tRNA(Glu). tRNA(Glu) + L-Glutamate + ATP <=> L-Glutamyl-tRNA(Glu) + Diphosphate + AMP (R05578, EC 6.1.1.17). Catalysed by glutamyl-tRNA synthetase: Ears2 (100720917); bifunctional glutamyl/prolyl-tRNA synthetase: Eprs1 (100714693).
- 5-Aminolevulinate <=> Porphobilinogen. 2 5-Aminolevulinate <=> Porphobilinogen + 2 H2O (R00036, EC 4.2.1.24). Catalysed by porphobilinogen synthase: Alad (100733573).
- Porphobilinogen <=> Hydroxymethylbilane. 4 Porphobilinogen + H2O <=> Hydroxymethylbilane + 4 Ammonia (R00084, EC 2.5.1.61). Catalysed by hydroxymethylbilane synthase: Hmbs (100720802).
- Hydroxymethylbilane <=> Uroporphyrinogen III. Hydroxymethylbilane <=> Uroporphyrinogen III + H2O (R03165, EC 4.2.1.75). Catalysed by uroporphyrinogen-III synthase: Uros (100712610).
- Isocitrate <=> 2-Oxoglutarate. Isocitrate + NAD+ <=> 2-Oxoglutarate + CO2 + NADH + H+ (R00709, EC 1.1.1.41). Catalysed by isocitrate dehydrogenase (NAD+): Idh3b (100717400), Idh3a (100720114), 100725076, Idh3g (100727448), 100730574, 106025022, 111754766.
- 3-Phospho-D-glycerate <=> 3-Phosphonooxypyruvate. 3-Phospho-D-glycerate + NAD+ <=> 3-Phosphonooxypyruvate + NADH + H+ (R01513, EC 1.1.1.95). Catalysed by D-3-phosphoglycerate dehydrogenase / 2-oxoglutarate reductase: Phgdh (100726801).
- D-Ribose 5-phosphate <=> 5-Phospho-alpha-D-ribose 1-diphosphate. ATP + D-Ribose 5-phosphate <=> AMP + 5-Phospho-alpha-D-ribose 1-diphosphate (R01049, EC 2.7.6.1). Catalysed by ribose-phosphate pyrophosphokinase: Prps2 (100713609), Prps1 (100725562), Prps1l1 (100735923).
- L-Pipecolate <=> (S)-2,3,4,5-Tetrahydropyridine-2-carboxylate. L-Pipecolate + Oxygen <=> (S)-2,3,4,5-Tetrahydropyridine-2-carboxylate + Hydrogen peroxide (R02204, EC 1.5.3.7). Catalysed by sarcosine oxidase / L-pipecolate oxidase: Pipox (100720520).
- L-2-Aminoadipate 6-semialdehyde <=> L-2-Aminoadipate. L-2-Aminoadipate 6-semialdehyde + NAD+ + H2O <=> L-2-Aminoadipate + NADH + H+ (R03102, EC 1.2.1.31). Catalysed by aldehyde dehydrogenase family 7 member A1: Aldh7a1.
- L-2-Aminoadipate 6-semialdehyde <=> L-2-Aminoadipate. L-2-Aminoadipate 6-semialdehyde + NADP+ + H2O <=> L-2-Aminoadipate + NADPH + H+ (R03103, EC 1.2.1.31). Catalysed by aldehyde dehydrogenase family 7 member A1: Aldh7a1.
- L-Serine <=> 5,10-Methylenetetrahydromethanopterin. L-Serine + 5,6,7,8-Tetrahydromethanopterin <=> 5,10-Methylenetetrahydromethanopterin + Glycine + H2O (R09099, EC 2.1.2.1). Catalysed by glycine hydroxymethyltransferase: Shmt2, Shmt1.
- 2-Phospho-D-glycerate <=> 3-Phospho-D-glycerate (R01518, EC 5.4.2.11). Catalysed by 2,3-bisphosphoglycerate-dependent phosphoglycerate mutase: Pgam1 (100718830), Pgam2 (100728679); bisphosphoglycerate/phosphoglycerate mutase: Bpgm (100722842).
- alpha-D-Glucose 6-phosphate <=> beta-D-Fructose 6-phosphate (R02740, EC 5.3.1.9). Catalysed by glucose-6-phosphate isomerase: Gpi.
- Homogentisate <=> 4-Maleylacetoacetate. Homogentisate + Oxygen <=> 4-Maleylacetoacetate (R02519, EC 1.13.11.5). Catalysed by homogentisate 1,2-dioxygenase: Hgd (100721056).
- 4-Maleylacetoacetate <=> 4-Fumarylacetoacetate (R03181, EC 5.2.1.2). Catalysed by maleylacetoacetate isomerase: Gstz1 (100726667).
- 3-Fumarylpyruvate <=> Fumarate + Pyruvate. 3-Fumarylpyruvate + H2O <=> Fumarate + Pyruvate (R01085, EC 3.7.1.5). Catalysed by acylpyruvate hydrolase: Fahd1 (100728754).
- Gentisate aldehyde <=> 2,5-Dihydroxybenzoate. 2,5-Dihydroxybenzoate + Hydrogen peroxide <=> Gentisate aldehyde + Oxygen + H2O (R02657, EC 1.2.3.1). Catalysed by aldehyde oxidase: Aox4 (100714172), Aox2 (100719938), Aox1 (100720210).
- S-(Hydroxymethyl)glutathione <=> S-Formylglutathione. S-(Hydroxymethyl)glutathione + NAD+ <=> S-Formylglutathione + NADH + H+ (R06983, EC 1.1.1.284). Catalysed by S-(hydroxymethyl)glutathione dehydrogenase / alcohol dehydrogenase: Adh5 (100719427).
- S-Formylglutathione <=> Formate. S-Formylglutathione + H2O <=> Formate + Glutathione (R00527, EC 3.1.2.12). Catalysed by S-formylglutathione hydrolase: Esd (100717777).
- 5-Methyltetrahydrofolate <=> 5,10-Methylenetetrahydrofolate. 5-Methyltetrahydrofolate + NADP+ <=> 5,10-Methylenetetrahydrofolate + NADPH + H+ (R01224, EC 1.5.1.53). Catalysed by methylenetetrahydrofolate reductase (NADPH): Mthfr (100715703).
- D-Gluconic acid <=> 6-Phospho-D-gluconate. ATP + D-Gluconic acid <=> ADP + 6-Phospho-D-gluconate (R01737, EC 2.7.1.12). Catalysed by gluconokinase: Idnk (100730213).
- Xanthine <=> Urate. Xanthine + NAD+ + H2O <=> Urate + NADH + H+ (R02103, EC 1.17.1.4). Catalysed by xanthine dehydrogenase/oxidase: Xdh (100731391).
- Urate <=> 5-Hydroxyisourate. Urate + Oxygen + H2O <=> 5-Hydroxyisourate + Hydrogen peroxide (R02106, EC 1.7.3.3). Catalysed by urate oxidase: 100733081.
- 5-Hydroxyisourate <=> 5-Hydroxy-2-oxo-4-ureido-2,5-dihydro-1H-imidazole-5-carboxylate. 5-Hydroxyisourate + H2O <=> 5-Hydroxy-2-oxo-4-ureido-2,5-dihydro-1H-imidazole-5-carboxylate (R06601, EC 3.5.2.17). Catalysed by 5-hydroxyisourate hydrolase: 100719474.
- Allantoate <=> (S)-Ureidoglycolate + Urea. Allantoate + H2O <=> (S)-Ureidoglycolate + Urea (R02422, EC 3.5.3.4). Catalysed by allantoicase: Allc (100725089).
- Ammonia <=> L-Glutamine. ATP + L-Glutamate + Ammonia <=> ADP + Orthophosphate + L-Glutamine (R00253, EC 6.3.1.2). Catalysed by glutamine synthetase: Glul (100715062).
- 1,3,7-Trimethyluric acid <=> 3,6,8-Trimethylallantoin. 1,3,7-Trimethyluric acid + Oxygen + 2 H2O <=> 3,6,8-Trimethylallantoin + CO2 + Hydrogen peroxide (R07981, EC 1.7.3.3). Catalysed by urate oxidase: 100733081.
- 3'-Phosphoadenylyl sulfate <=> Adenylyl sulfate. 3'-Phosphoadenylyl sulfate + H2O <=> Adenylyl sulfate + Orthophosphate (R00508, EC 3.1.3.7). Catalysed by 3'(2'), 5'-bisphosphate nucleotidase: Bpnt1 (100736233); Golgi-resident PAP phosphatase: Bpnt2 (100715393).
- Sulfite <=> Sulfate. Sulfite + Oxygen + H2O <=> Sulfate + Hydrogen peroxide (R00533, EC 1.8.3.1). Catalysed by sulfite oxidase: Suox (100713767).
- Hydrogen sulfide <=> S-Sulfanylglutathione. Hydrogen sulfide + Glutathione + Quinone <=> S-Sulfanylglutathione + Hydroquinone (R11929, EC 1.8.5.8). Catalysed by eukaryotic sulfide quinone oxidoreductase: Sqor (100735471).
- S-Sulfanylglutathione <=> Sulfite. S-Sulfanylglutathione + Oxygen + H2O <=> Glutathione + Sulfite (R08678, EC 1.13.11.18). Catalysed by sulfur dioxygenase: Ethe1 (100726914).
- Methanethiol <=> Hydrogen sulfide. Methanethiol + Oxygen + H2O <=> Hydrogen sulfide + Formaldehyde + Hydrogen peroxide (R01851, EC 1.8.3.4). Catalysed by methanethiol oxidase: Selenbp1 (100724152).
- Thiosulfate <=> Sulfite. Thiosulfate + Cyanide ion <=> Sulfite + Thiocyanate (R01931, EC 2.8.1.1). Catalysed by thiosulfate/3-mercaptopyruvate sulfurtransferase: Tst (100720246), Mpst (100729817).
- Carbamoyl phosphate <=> Ammonia + CO2. 2 ATP + Ammonia + CO2 + H2O <=> 2 ADP + Orthophosphate + Carbamoyl phosphate (R00149, EC 6.3.4.16). Catalysed by carbamoyl-phosphate synthase (ammonia): Cps1 (100723563).
- D-Glucose 1-phosphate <=> UDP-glucose. UTP + D-Glucose 1-phosphate <=> Diphosphate + UDP-glucose (R00289, EC 2.7.7.9). Catalysed by UTP--glucose-1-phosphate uridylyltransferase: Ugp2 (100729251).
- UDP-glucose <=> UDP-glucuronate. UDP-glucose + H2O + 2 NAD+ <=> UDP-glucuronate + 2 NADH + 2 H+ (R00286, EC 1.1.1.22). Catalysed by UDPglucose 6-dehydrogenase: Ugdh (100714768).
- O-Phospho-L-serine <=> L-Serine. O-Phospho-L-serine + H2O <=> L-Serine + Orthophosphate (R00582, EC 3.1.3.3). Catalysed by phosphoserine phosphatase: Psph (100719583).
- Ethanol <=> Acetaldehyde. Ethanol + NADP+ <=> Acetaldehyde + NADPH + H+ (R00746, EC 1.1.1.2). Catalysed by alcohol dehydrogenase (NADP+): Akr1a1 (100735047).
- Ethanol <=> Acetaldehyde. Ethanol + NAD+ <=> Acetaldehyde + NADH + H+ (R00754, EC 1.1.1.1). Catalysed by S-(hydroxymethyl)glutathione dehydrogenase / alcohol dehydrogenase: Adh5.
- D-Fructose <=> D-Fructose 1-phosphate. ATP + D-Fructose <=> ADP + D-Fructose 1-phosphate (R00866, EC 2.7.1.3). Catalysed by ketohexokinase: Khk (100719336).
- D-Fructose 1-phosphate <=> Glycerone phosphate. D-Fructose 1-phosphate <=> Glycerone phosphate + D-Glyceraldehyde (R02568, EC 4.1.2.13). Catalysed by fructose-bisphosphate aldolase, class I: Aldob, Aldoc, Aldoa.
- alpha-D-Glucose <=> beta-D-Glucose (R01602, EC 5.1.3.3). Catalysed by aldose 1-epimerase: Galm (100713759).
- D-Glucono-1,5-lactone <=> D-Gluconic acid. D-Glucono-1,5-lactone + H2O <=> D-Gluconic acid (R01519, EC 3.1.1.17). Catalysed by gluconolactonase: Rgn (100725528).
- beta-D-Glucose <=> beta-D-Glucose 6-phosphate. ATP + beta-D-Glucose <=> ADP + beta-D-Glucose 6-phosphate (R01600, EC 2.7.1.1, 2.7.1.2). Catalysed by hexokinase: Hk3 (100725134), Hkdc1 (100729828), Hk1 (100730936), Hk2 (100732658); glucokinase: Gck (100717630).
- beta-D-Glucose <=> beta-D-Glucose 6-phosphate. beta-D-Glucose + ADP <=> beta-D-Glucose 6-phosphate + AMP (R09086, EC 2.7.1.147). Catalysed by ADP-dependent glucokinase: Adpgk (100718903).
- alpha-D-Glucose <=> alpha-D-Glucose 6-phosphate. ATP + alpha-D-Glucose <=> ADP + alpha-D-Glucose 6-phosphate (R01786, EC 2.7.1.1, 2.7.1.2). Catalysed by hexokinase: Hk3, Hkdc1, Hk1, Hk2; glucokinase: Gck.
- alpha-D-Glucose <=> alpha-D-Glucose 6-phosphate. alpha-D-Glucose + ADP <=> alpha-D-Glucose 6-phosphate + AMP (R09085, EC 2.7.1.147). Catalysed by ADP-dependent glucokinase: Adpgk.
- D-Glucose 1-phosphate <=> alpha-D-Glucose 6-phosphate (R00959, EC 5.4.2.2). Catalysed by phosphoglucomutase: Pgm1 (100721478); phosphoglucomutase / phosphopentomutase: Pgm2 (100731750).
- Butanoyl-CoA <=> Crotonoyl-CoA. Butanoyl-CoA + FAD <=> FADH2 + Crotonoyl-CoA (R01175, EC 1.3.8.1). Catalysed by butyryl-CoA dehydrogenase: Acads (100733918).
- Benzoyl phosphate <=> Benzoate. Benzoyl phosphate + H2O <=> Benzoate + Orthophosphate (R01421, EC 3.6.1.7). Catalysed by acylphosphatase: Acyp2 (100715746), Acyp1 (100735661).
- Pyridoxal <=> 4-Pyridoxate. Pyridoxal + Oxygen + H2O <=> 4-Pyridoxate + Hydrogen peroxide (R01709, EC 1.2.3.1). Catalysed by aldehyde oxidase: Aox4, Aox2, Aox1.
- Pyridoxamine <=> Pyridoxal. Pyridoxamine + H2O + Oxygen <=> Pyridoxal + Ammonia + Hydrogen peroxide (R01710, EC 1.4.3.5). Catalysed by pyridoxamine 5'-phosphate oxidase: Pnpo (100718098).
- Pyridoxine <=> Pyridoxal. Pyridoxine + Oxygen <=> Pyridoxal + Hydrogen peroxide (R01711, EC 1.4.3.5). Catalysed by pyridoxamine 5'-phosphate oxidase: Pnpo.
- L-Threonine <=> Glycine. L-Threonine <=> Glycine + Acetaldehyde (R00751, EC 4.1.2.48). Catalysed by threonine aldolase: 100731358.
- (S)-Lactate <=> Pyruvate. (S)-Lactate + NAD+ <=> Pyruvate + NADH + H+ (R00703, EC 1.1.1.27). Catalysed by L-lactate dehydrogenase: 100713414, 100713875, Ldhb (100714853), Ldhal6b (100715311).
- epsilon-Caprolactone <=> 6-Hydroxyhexanoic acid. epsilon-Caprolactone + H2O <=> 6-Hydroxyhexanoic acid (R03751, EC 3.1.1.17). Catalysed by gluconolactonase: Rgn.
- 6-Hydroxyhexanoic acid <=> Adipate semialdehyde. 6-Hydroxyhexanoic acid + NADP+ <=> Adipate semialdehyde + NADPH + H+ (R05231, EC 1.1.1.2). Catalysed by alcohol dehydrogenase (NADP+): Akr1a1.
- 3-Hydroxy-3-(4-methylpent-3-en-1-yl)glutaryl-CoA <=> 7-Methyl-3-oxo-6-octenoyl-CoA. 3-Hydroxy-3-(4-methylpent-3-en-1-yl)glutaryl-CoA <=> 7-Methyl-3-oxo-6-octenoyl-CoA + Acetate (R08090, EC 4.1.3.4). Catalysed by hydroxymethylglutaryl-CoA lyase: Hmgcl (100713291), Hmgcll1 (100732790).
- 3-Hydroxy-5-methylhex-4-enoyl-CoA <=> 5-Methyl-3-oxo-4-hexenoyl-CoA. 3-Hydroxy-5-methylhex-4-enoyl-CoA + NAD+ <=> 5-Methyl-3-oxo-4-hexenoyl-CoA + NADH + H+ (R08094, EC 1.1.1.35). Catalysed by 3-hydroxyacyl-CoA dehydrogenase: Hadh.
- O-Phospho-L-serine <=> 3-Phosphonooxypyruvate. O-Phospho-L-serine + 2-Oxoglutarate <=> 3-Phosphonooxypyruvate + L-Glutamate (R04173, EC 2.6.1.52). Catalysed by phosphoserine aminotransferase: Psat1 (100731576).
- Protoanemonin <=> cis-Acetylacrylate. Protoanemonin + H2O <=> cis-Acetylacrylate (R05510, EC 3.1.1.45). Catalysed by carboxymethylenebutenolidase: Cmbl (100733675).
- cis-4-Carboxymethylenebut-2-en-4-olide <=> 2-Maleylacetate. cis-4-Carboxymethylenebut-2-en-4-olide + H2O <=> 2-Maleylacetate (R03893, EC 3.1.1.45). Catalysed by carboxymethylenebutenolidase: Cmbl.
- Chloroacetaldehyde <=> Chloroacetic acid. Chloroacetaldehyde + NAD+ + H2O <=> Chloroacetic acid + NADH + H+ (R05286, EC 1.2.1.3). Catalysed by aldehyde dehydrogenase (NAD+): Aldh16a1, Aldh3a2, Aldh2, Aldh1b1.
- trans-3-Chloro-2-propene-1-ol <=> trans-3-Chloroallyl aldehyde. trans-3-Chloro-2-propene-1-ol + NAD+ <=> trans-3-Chloroallyl aldehyde + NADH + H+ (R05233, EC 1.1.1.1). Catalysed by S-(hydroxymethyl)glutathione dehydrogenase / alcohol dehydrogenase: Adh5.
- trans-3-Chloroallyl aldehyde <=> trans-3-Chloroacrylic acid. trans-3-Chloroallyl aldehyde + H2O <=> trans-3-Chloroacrylic acid + 2 H+ (R05237, EC 1.2.1.3). Catalysed by aldehyde dehydrogenase (NAD+): Aldh16a1, Aldh3a2, Aldh2, Aldh1b1.
- cis-3-Chloro-2-propene-1-ol <=> cis-3-Chloroallyl aldehyde. cis-3-Chloro-2-propene-1-ol + NAD+ <=> cis-3-Chloroallyl aldehyde + NADH + H+ (R05234, EC 1.1.1.1). Catalysed by S-(hydroxymethyl)glutathione dehydrogenase / alcohol dehydrogenase: Adh5.
- cis-3-Chloroallyl aldehyde <=> cis-3-Chloroacrylic acid. cis-3-Chloroallyl aldehyde + H2O <=> cis-3-Chloroacrylic acid + 2 H+ (R05238, EC 1.2.1.3). Catalysed by aldehyde dehydrogenase (NAD+): Aldh16a1, Aldh3a2, Aldh2, Aldh1b1.
- Phenylacetaldehyde <=> Phenylacetic acid. Phenylacetaldehyde + NAD+ + H2O <=> Phenylacetic acid + NADH + H+ (R02536, EC 1.2.1.5). Catalysed by aldehyde dehydrogenase (NAD(P)+): Aldh3b1, Aldh3a1, 100735916.
- Phenylacetaldehyde <=> Phenylacetic acid. Phenylacetaldehyde + NADP+ + H2O <=> Phenylacetic acid + NADPH + H+ (R02537, EC 1.2.1.5). Catalysed by aldehyde dehydrogenase (NAD(P)+): Aldh3b1, Aldh3a1, 100735916.
- cis-2-Chloro-4-carboxymethylenebut-2-en-1,4-olide <=> 2-Chloromaleylacetate. cis-2-Chloro-4-carboxymethylenebut-2-en-1,4-olide + H2O <=> 2-Chloromaleylacetate (R05511, EC 3.1.1.45). Catalysed by carboxymethylenebutenolidase: Cmbl.
- trans-4-Carboxymethylenebut-2-en-4-olide <=> 2-Maleylacetate. trans-4-Carboxymethylenebut-2-en-4-olide + H2O <=> 2-Maleylacetate (R06838, EC 3.1.1.45). Catalysed by carboxymethylenebutenolidase: Cmbl.
- 2,5-Dichloro-carboxymethylenebut-2-en-4-olide <=> 2,5-Dichloro-4-oxohex-2-enedioate. 2,5-Dichloro-carboxymethylenebut-2-en-4-olide + H2O <=> 2,5-Dichloro-4-oxohex-2-enedioate (R06835, EC 3.1.1.45). Catalysed by carboxymethylenebutenolidase: Cmbl.
- 1-Hydroxymethylnaphthalene <=> 1-Naphthaldehyde. 1-Hydroxymethylnaphthalene + NAD+ <=> 1-Naphthaldehyde + NADH + H+ (R06917, EC 1.1.1.1). Catalysed by S-(hydroxymethyl)glutathione dehydrogenase / alcohol dehydrogenase: Adh5.
- (2-Naphthyl)methanol <=> 2-Naphthaldehyde. (2-Naphthyl)methanol + NAD+ <=> 2-Naphthaldehyde + NADH + H+ (R06927, EC 1.1.1.1). Catalysed by S-(hydroxymethyl)glutathione dehydrogenase / alcohol dehydrogenase: Adh5.
- 2,4-Diamino-6-nitrotoluene <=> 4-Acetamido-2-amino-6-nitrotoluene. 2,4-Diamino-6-nitrotoluene + Acetyl-CoA <=> 4-Acetamido-2-amino-6-nitrotoluene + CoA (R08036, EC 2.3.1.5). Catalysed by arylamine N-acetyltransferase: 100723784, Nat1 (100724067), 100724343.
- 5-Fluoromuconolactone <=> 2-Maleylacetate. 5-Fluoromuconolactone + H2O <=> 2-Maleylacetate + Hydrofluoric acid (R08120, EC 3.1.1.45). Catalysed by carboxymethylenebutenolidase: Cmbl.
- 4-Fluoromuconolactone <=> 2-Maleylacetate. 4-Fluoromuconolactone + H2O <=> 2-Maleylacetate + Hydrofluoric acid (R08121, EC 3.1.1.45). Catalysed by carboxymethylenebutenolidase: Cmbl.
- L-Fucose <=> L-Fucono-1,5-lactone. L-Fucose + NAD+ <=> L-Fucono-1,5-lactone + NADH + H+ (R08926, EC 1.1.1.122). Catalysed by D-threo-aldose 1-dehydrogenase: Hsd17b14 (100727836).
- L-Fuconate <=> 2-Dehydro-3-deoxy-L-fuconate. L-Fuconate <=> 2-Dehydro-3-deoxy-L-fuconate + H2O (R03688, EC 4.2.1.68). Catalysed by L-fuconate dehydratase: Enosf1 (100720806).
- 2,3,5-Trichlorodienelactone <=> 2,3,5-Trichloromaleylacetate. 2,3,5-Trichlorodienelactone + H2O <=> 2,3,5-Trichloromaleylacetate (R09136, EC 3.1.1.45). Catalysed by carboxymethylenebutenolidase: Cmbl.
- 3-Chloro-2-methyldienelactone <=> 3-Chloro-2-methylmaleylacetate. 3-Chloro-2-methyldienelactone + H2O <=> 3-Chloro-2-methylmaleylacetate (R09220, EC 3.1.1.45). Catalysed by carboxymethylenebutenolidase: Cmbl.
- 2-Chloro-5-methyl-cis-dienelactone <=> 2-Chloro-5-methylmaleylacetate. 2-Chloro-5-methyl-cis-dienelactone + H2O <=> 2-Chloro-5-methylmaleylacetate (R09222, EC 3.1.1.45). Catalysed by carboxymethylenebutenolidase: Cmbl.

Other genes on the map:
- Amacr (100715601): alpha-methylacyl-CoA racemase isoform X1 [K01796; EC 5.1.99.4]
- Fuom (100725704): fucose mutarotase isoform X1 [K02431; EC 5.1.3.29]
- Pdhx (100732258): dihydrolipoamide dehydrogenase-binding protein of pyruvate dehydrogenase complex [K13997]

Modules complete in this genome:
- Pentose phosphate pathway (Pentose phosphate cycle) (M00004)
- Pentose phosphate pathway, oxidative phase, glucose-6P => ribulose-5P (M00006)
- Pentose phosphate pathway, non-oxidative phase, fructose-6P => ribose-5P (M00007)
